Oscillatoria-nigro-viridis (paromita98/RECONSTRUCTION-OF-GENOME-SCALE-METABOLIC-MODEL): tetrahydromonapterin biosynthesis
Organism: an organism or community that the file does not name
5 reactions and 2 genes.

1. GTP 7,8-8,9-dihydrolase, EC 3.5.4.16
   H2O + GTP => 2 H+ + Formate + 7,8-Dihydroneopterin 3'-triphosphate  (cytosol)
   Genes: NC_019729_1_1100186_1100713 or NC_019729_1_6307848_6308387

2. formamidopyrimidine nucleoside triphosphate amidohydrolase, EC 3.5.4.16
   H2O + Formamidopyrimidine nucleoside triphosphate <=> H+ + Formate + 2,5-Diaminopyrimidine nucleoside triphosphate  (cytosol)
   Genes: NC_019729_1_1100186_1100713 or NC_019729_1_6307848_6308387

3. 2,5-Diaminopyrimidine nucleoside triphosphate mutase, EC 3.5.4.16
   2,5-Diaminopyrimidine nucleoside triphosphate <=> 2,5-Diamino-6-(5'-triphosphoryl-3',4'-trihydroxy-2'-oxopentyl)- amino-4-oxopyrimidine  (cytosol)
   Genes: NC_019729_1_1100186_1100713 or NC_019729_1_6307848_6308387

4. 2-Amino-4-hydroxy-6-(erythro-1,2,3-trihydroxypropyl) dihydropteridine triphosphate hydrolase, EC 3.5.4.16
   2,5-Diamino-6-(5'-triphosphoryl-3',4'-trihydroxy-2'-oxopentyl)- amino-4-oxopyrimidine => H2O + 7,8-Dihydroneopterin 3'-triphosphate  (cytosol)
   Genes: NC_019729_1_1100186_1100713 or NC_019729_1_6307848_6308387

5. GTP 8,9-hydrolase, EC 3.5.4.16
   H2O + GTP => H+ + Formamidopyrimidine nucleoside triphosphate  (cytosol)
   Genes: NC_019729_1_1100186_1100713 or NC_019729_1_6307848_6308387

Genes: NC_019729_1_1100186_1100713, NC_019729_1_6307848_6308387